Alanine, aspartate and glutamate metabolism in Lacticaseibacillus rhamnosus
Subsystem of Lactobacillus rhamnosus strain Lrh18 (Tjmoutinho/Lactobacillus), a genome-scale metabolic model of Lacticaseibacillus rhamnosus. It holds 12 reactions and 13 genes.
The model file names no subsystems; reactions are grouped by the subsystem or pathway that their identifiers have in BiGG, VMH, KEGG or MetaCyc, so a group may be only a fragment of its pathway.

reaction | equation | compartment | EC | gene rule | PMID
rxn00509_c: Succinate-semialdehyde:NADP+ oxidoreductase | H2O + NADP + 4-Oxobutanoate → NADPH + Succinate + 2 H+ | cytosol | 1.2.1.16, 1.2.1.79 | 47715_._164_._peg_._843 | -
rxn00345_c: N-Acetyl-L-aspartate amidohydrolase | H2O + N-Acetyl-L-aspartate ⇌ Acetate + L-Aspartate | cytosol | 3.5.1.15 | 47715_._164_._peg_._1408 | -
rxn00260_c: L-Aspartate:2-oxoglutarate aminotransferase | 2-Oxoglutarate + L-Aspartate ⇌ L-Glutamate + Oxaloacetate | cytosol | 2.6.1.1 | 47715_._164_._peg_._2511 or 47715_._164_._peg_._899 | -
rxn00187_c: L-Glutamate:ammonia ligase (ADP-forming) | ATP + NH3 + L-Glutamate → ADP + Phosphate + L-Glutamine + H+ | cytosol | 6.3.1.2 | 47715_._164_._peg_._2003 | -
rxn00085_c: L-Glutamate:NADP+ oxidoreductase (transaminating) | NADP + 2 L-Glutamate ⇌ NADPH + 2-Oxoglutarate + L-Glutamine + H+ | cytosol | 1.4.1.13 | 47715_._164_._peg_._2073 and 47715_._164_._peg_._2074 | -
rxn00184_c: L-Glutamate:NADP+ oxidoreductase (deaminating) | H2O + NADP + L-Glutamate ⇌ NADPH + NH3 + 2-Oxoglutarate + H+ | cytosol | 1.4.1.3, 1.4.1.4 | 47715_._164_._peg_._712 | -
rxn01434_c: L-Citrulline:L-aspartate ligase (AMP-forming) | ATP + L-Aspartate + Citrulline ⇌ PPi + AMP + 2 H+ + L-Argininosuccinate | cytosol | 6.3.4.5 | 47715_._164_._peg_._1353 | -
rxn00802_c: 2-(Nomega-L-arginino)succinate arginine-lyase (fumarate-forming) | L-Argininosuccinate ⇌ L-Arginine + Fumarate | cytosol | 4.3.2.1 | 47715_._164_._peg_._1352 | -
rxn00347_c: L-Aspartate ammonia-lyase | L-Aspartate ⇌ NH3 + Fumarate | cytosol | 3.5.1.38, 4.3.1.1 | 47715_._164_._peg_._2809 | -
rxn00508_c: Succinate-semialdehyde:NAD+ oxidoreductase | H2O + NAD + 4-Oxobutanoate → NADH + Succinate + 2 H+ | cytosol | 1.2.1.16, 1.2.1.24 | 47715_._164_._peg_._843 | -
rxn00113_c: Carbon-dioxide:ammonia ligase (ADP-forming,carbamate-phosphorylating) | H2O + 2 ATP + CO2 + NH3 ⇌ 2 ADP + Phosphate + 3 H+ + Carbamoylphosphate | cytosol | 6.3.4.16, 6.3.4.16- | 47715_._164_._peg_._2090 | -
rxn00342_c: L-Asparagine amidohydrolase | H2O + L-Asparagine → NH3 + L-Aspartate | cytosol | 3.5.1.1, 3.5.1.38 | 47715_._164_._peg_._813 | -